A KEGG organism pathway
Organism: Pseudomonas aeruginosa PAO1-VE2 (Prokaryotes > Bacteria > other Gammaproteobacteria > Pseudomonas)
Projected from a reference pathway through KEGG orthologs, so not all of it need apply to this organism.

Reaction sequence 1:
1) L-Glutamate => L-Glutamyl-tRNA(Glu). tRNA(Glu) + L-Glutamate + ATP <=> L-Glutamyl-tRNA(Glu) + Diphosphate + AMP (R05578, EC 6.1.1.17). Catalysed by glutamyl-tRNA synthetase: gltX (N296_3247).
2) L-Glutamyl-tRNA(Glu) => (S)-4-Amino-5-oxopentanoate. L-Glutamyl-tRNA(Glu) + NADPH + H+ <=> (S)-4-Amino-5-oxopentanoate + tRNA(Glu) + NADP+ (R04109, EC 1.2.1.70). Catalysed by glutamyl-tRNA reductase: hemA (N296_4821).
3) (S)-4-Amino-5-oxopentanoate => 5-Aminolevulinate. 5-Aminolevulinate <=> (S)-4-Amino-5-oxopentanoate (R02272, EC 5.4.3.8). Catalysed by glutamate-1-semialdehyde 2,1-aminomutase: hemL (N296_4107), N296_4218, N296_5710.
4) 5-Aminolevulinate => Porphobilinogen. 2 5-Aminolevulinate <=> Porphobilinogen + 2 H2O (R00036, EC 4.2.1.24). Catalysed by porphobilinogen synthase: hemB (N296_5422).
5) Porphobilinogen => Hydroxymethylbilane. 4 Porphobilinogen + H2O <=> Hydroxymethylbilane + 4 Ammonia (R00084, EC 2.5.1.61). Catalysed by hydroxymethylbilane synthase: hemC (N296_5440).
6) Hydroxymethylbilane => Uroporphyrinogen III. Hydroxymethylbilane <=> Uroporphyrinogen III + H2O (R03165, EC 4.2.1.75). Catalysed by uroporphyrinogen-III synthase: N296_5439.
7) Uroporphyrinogen III => Coproporphyrinogen III. Uroporphyrinogen III <=> Coproporphyrinogen III + 4 CO2 (R03197, EC 4.1.1.37). Catalysed by uroporphyrinogen decarboxylase: hemE (N296_5207).
8) Coproporphyrinogen III => Protoporphyrinogen IX. Coproporphyrinogen III + Oxygen <=> Protoporphyrinogen IX + 2 CO2 + 2 H2O (R03220, EC 1.3.3.3). Catalysed by coproporphyrinogen III oxidase: hemF (N296_24). Alternatively: Coproporphyrinogen III + 2 S-Adenosyl-L-methionine <=> Protoporphyrinogen IX + 2 CO2 + 2 L-Methionine + 2 5'-Deoxyadenosine (R06895, EC 1.3.98.3). Catalysed by oxygen-independent coproporphyrinogen III oxidase: hemN (N296_1588).
9) Protoporphyrinogen IX => Protoporphyrin. Protoporphyrinogen IX + 3 Acceptor <=> Protoporphyrin + 3 Reduced acceptor (R12605, EC 1.3.99.-). Catalysed by protoporphyrinogen IX oxidase: N296_675.
10) Protoporphyrin => Heme. Protoporphyrin + Fe2+ <=> Heme + 2 H+ (R00310, EC 4.98.1.1). Catalysed by protoporphyrin/coproporphyrin ferrochelatase: hemH (N296_4810).

Reaction sequence 2:
1) Cob(II)yrinate a,c diamide => Adenosyl cobyrinate a,c diamide. 2 ATP + 2 Cob(II)yrinate a,c diamide + [Reduced NADPH---hemoprotein reductase] <=> 2 Triphosphate + 2 Adenosyl cobyrinate a,c diamide + [Oxidized NADPH---hemoprotein reductase] (R12184, EC 2.5.1.17). Catalysed by cob(I)alamin adenosyltransferase: N296_4544; cob(I)alamin adenosyltransferase: cobO (N296_1312).
2) Adenosyl cobyrinate a,c diamide => Adenosyl cobyrinate hexaamide. Adenosyl cobyrinate a,c diamide + 4 L-Glutamine + 4 ATP + 4 H2O <=> Adenosyl cobyrinate hexaamide + 4 L-Glutamate + 4 Orthophosphate + 4 ADP (R05225, EC 6.3.5.10). Catalysed by adenosylcobyric acid synthase: cobQ (N296_1317).
3) Adenosyl cobyrinate hexaamide => Adenosyl cobinamide. ATP + Adenosyl cobyrinate hexaamide + (R)-1-Aminopropan-2-ol <=> ADP + Orthophosphate + Adenosyl cobinamide (R07302, EC 6.3.1.10). Catalysed by cobalamin biosynthesis protein CobC: N296_1316; adenosylcobinamide-phosphate synthase: cobD (N296_1315).
4) Adenosyl cobinamide => Adenosyl cobinamide phosphate. Adenosyl cobinamide + ATP <=> Adenosyl cobinamide phosphate + ADP (R05221, EC 2.7.1.156). Catalysed by adenosylcobinamide kinase / adenosylcobinamide-phosphate guanylyltransferase: N296_1318. Alternatively: Adenosyl cobinamide + GTP <=> Adenosyl cobinamide phosphate + GDP (R06558, EC 2.7.1.156). Catalysed by adenosylcobinamide kinase / adenosylcobinamide-phosphate guanylyltransferase: N296_1318.
* Alternative to steps 3-4: Adenosyl cobyrinate hexaamide => Adenosyl cobinamide phosphate. Adenosyl cobyrinate hexaamide + D-1-Aminopropan-2-ol O-phosphate + ATP <=> Adenosyl cobinamide phosphate + ADP + Orthophosphate (R06529, EC 6.3.1.10). Catalysed by cobalamin biosynthesis protein CobC: N296_1316; adenosylcobinamide-phosphate synthase: cobD.
5) Adenosyl cobinamide phosphate => Adenosine-GDP-cobinamide. Adenosyl cobinamide phosphate + GTP <=> Adenosine-GDP-cobinamide + Diphosphate (R05222, EC 2.7.7.62). Catalysed by adenosylcobinamide kinase / adenosylcobinamide-phosphate guanylyltransferase: N296_1318.
6) New starting compound: Dimethylbenzimidazole => N1-(5-Phospho-alpha-D-ribosyl)-5,6-dimethylbenzimidazole. Nicotinate D-ribonucleotide + Dimethylbenzimidazole <=> Nicotinate + N1-(5-Phospho-alpha-D-ribosyl)-5,6-dimethylbenzimidazole + H+ (R04148, EC 2.4.2.21). Catalysed by nicotinate-nucleotide--dimethylbenzimidazole phosphoribosyltransferase: cobT (N296_1319).
7) N1-(5-Phospho-alpha-D-ribosyl)-5,6-dimethylbenzimidazole => alpha-Ribazole. N1-(5-Phospho-alpha-D-ribosyl)-5,6-dimethylbenzimidazole + H2O <=> alpha-Ribazole + Orthophosphate (R04594, EC 3.1.3.73). Catalysed by alpha-ribazole phosphatase: N296_1320.
8) Adenosine-GDP-cobinamide + alpha-Ribazole => Cobamide coenzyme. Cobamide coenzyme + GMP <=> Adenosine-GDP-cobinamide + alpha-Ribazole (R05223, EC 2.7.8.26). Catalysed by adenosylcobinamide-GDP ribazoletransferase: cobS (N296_1322).

Reaction sequence 3:
1) L-Glutamyl-tRNA(Glu) => (S)-4-Amino-5-oxopentanoate. Reaction R04109 (hemA), as in step 2 of reaction sequence 1.
2) (S)-4-Amino-5-oxopentanoate => 5-Aminolevulinate. Reaction R02272 (hemL, N296_4218, N296_5710), as in step 3 of reaction sequence 1.
3) 5-Aminolevulinate => Porphobilinogen. Reaction R00036 (hemB), as in step 4 of reaction sequence 1.
4) Porphobilinogen => Hydroxymethylbilane. Reaction R00084 (hemC), as in step 5 of reaction sequence 1.
5) Hydroxymethylbilane => Uroporphyrinogen III. Reaction R03165 (N296_5439), as in step 6 of reaction sequence 1.
6) Uroporphyrinogen III => Precorrin 2. 2 S-Adenosyl-L-methionine + Uroporphyrinogen III <=> 2 S-Adenosyl-L-homocysteine + Precorrin 2 (R03194, EC 2.1.1.107). Catalysed by uroporphyrin-III C-methyltransferase / precorrin-2 dehydrogenase / sirohydrochlorin ferrochelatase: cobA (N296_2691); uroporphyrin-III C-methyltransferase: cobA (N296_1826), cobA (N296_522); uroporphyrin-III C-methyltransferase: N296_5438.
7) Precorrin 2 => Sirohydrochlorin. Precorrin 2 + NAD+ <=> Sirohydrochlorin + NADH + H+ (R03947, EC 1.3.1.76). Catalysed by uroporphyrin-III C-methyltransferase / precorrin-2 dehydrogenase / sirohydrochlorin ferrochelatase: cobA.
8) Sirohydrochlorin => Siroheme. Siroheme + 2 H+ <=> Fe2+ + Sirohydrochlorin (R02864, EC 4.99.1.4). Catalysed by uroporphyrin-III C-methyltransferase / precorrin-2 dehydrogenase / sirohydrochlorin ferrochelatase: cobA.

Reaction sequence 4 (genes listed for only part of it):
1) Uroporphyrinogen III => Precorrin 2. Reaction R03194 (cobA, N296_5438), as in step 6 of reaction sequence 3.
2) Precorrin 2 => Sirohydrochlorin. Reaction R03947 (cobA), as in step 7 of reaction sequence 3.
3) Sirohydrochlorin => Cobalt-sirohydrochlorin. Reaction R05807. No gene is listed for this step.
4) Cobalt-sirohydrochlorin => Cobalt-factor III. Cobalt-sirohydrochlorin + S-Adenosyl-L-methionine <=> Cobalt-factor III + S-Adenosyl-L-homocysteine (R05808, EC 2.1.1.151). Catalysed by precorrin-2/cobalt-factor-2 C20-methyltransferase: cobI (N296_3007).
5) Cobalt-factor III => Cobalt-precorrin 4. S-Adenosyl-L-methionine + Cobalt-factor III + Reduced acceptor <=> S-Adenosyl-L-homocysteine + Cobalt-precorrin 4 + Acceptor (R11580, EC 2.1.1.272). Catalysed by cobalt-precorrin 5A hydrolase / cobalt-factor III methyltransferase / precorrin-3B C17-methyltransferase: cobJ (N296_3006).
6) Cobalt-precorrin 4 => Cobalt-precorrin 5A. Cobalt-precorrin 4 + S-Adenosyl-L-methionine <=> Cobalt-precorrin 5A + S-Adenosyl-L-homocysteine (R05810, EC 2.1.1.271). Catalysed by precorrin-4/cobalt-precorrin-4 C11-methyltransferase: cobM (N296_3053).
7) Cobalt-precorrin 5A => Cobalt-precorrin 5B. Cobalt-precorrin 5A + H2O <=> Cobalt-precorrin 5B + Acetaldehyde (R07772, EC 3.7.1.12). Catalysed by cobalt-precorrin 5A hydrolase: N296_3052; cobalt-precorrin 5A hydrolase / cobalt-factor III methyltransferase / precorrin-3B C17-methyltransferase: cobJ.
8) Cobalt-precorrin 5B => Cobalt-precorrin 6. Cobalt-precorrin 5B + S-Adenosyl-L-methionine <=> Cobalt-precorrin 6 + S-Adenosyl-L-homocysteine (R07773, EC 2.1.1.195). Catalysed by cobalt-precorrin-5B (C1)-methyltransferase: cbiD (N296_3011).
9) Cobalt-precorrin 6 => Cobalt-dihydro-precorrin 6. Cobalt-precorrin 6 + NADH + H+ <=> Cobalt-dihydro-precorrin 6 + NAD+ (R05812, EC 1.3.1.106). Catalysed by precorrin-6A/cobalt-precorrin-6A reductase: N296_3012.
10) Cobalt-dihydro-precorrin 6 => Cobalt-precorrin 7. Cobalt-dihydro-precorrin 6 + S-Adenosyl-L-methionine <=> Cobalt-precorrin 7 + S-Adenosyl-L-homocysteine + CO2 (R07774, EC 2.1.1.196). Catalysed by precorrin-6B C5,15-methyltransferase / cobalt-precorrin-6B C5,C15-methyltransferase: cbiT (N296_3010).
11) Cobalt-precorrin 7 => Cobalt-precorrin 8. Cobalt-precorrin 7 + S-Adenosyl-L-methionine <=> Cobalt-precorrin 8 + S-Adenosyl-L-homocysteine (R07775, EC 2.1.1.289). Catalysed by precorrin-6B C5,15-methyltransferase / cobalt-precorrin-6B C5,C15-methyltransferase: cbiT.
12) Cobalt-precorrin 8 <=> Cobyrinate (R05814, EC 5.4.99.60). Catalysed by precorrin-8X/cobalt-precorrin-8 methylmutase: N296_3008.
13) Cobyrinate => Cob(II)yrinate a,c diamide. Cobyrinate + 2 L-Glutamine + 2 ATP + 2 H2O <=> Cob(II)yrinate a,c diamide + 2 L-Glutamate + 2 ADP + 2 Orthophosphate (R05815, EC 6.3.5.11). Catalysed by cobyrinic acid a,c-diamide synthase: cobB (N296_1313).

Reaction sequence 5 (genes listed for only part of it):
1) Uroporphyrinogen III => Precorrin 2. Reaction R03194 (cobA, N296_5438), as in step 6 of reaction sequence 3.
2) Precorrin 2 => Precorrin 3A. S-Adenosyl-L-methionine + Precorrin 2 <=> S-Adenosyl-L-homocysteine + Precorrin 3A + H+ (R03948, EC 2.1.1.130). Catalysed by precorrin-2/cobalt-factor-2 C20-methyltransferase: cobI.
3) Precorrin 3A => Precorrin 3B. Precorrin 3A + Oxygen + NADH + H+ <=> Precorrin 3B + NAD+ + H2O (R05217, EC 1.14.13.83). Catalysed by precorrin-3B synthase: cobG (N296_3009).
4) Precorrin 3B => Precorrin 4. S-Adenosyl-L-methionine + Precorrin 3B <=> S-Adenosyl-L-homocysteine + Precorrin 4 (R05180, EC 2.1.1.131). Catalysed by cobalt-precorrin 5A hydrolase / cobalt-factor III methyltransferase / precorrin-3B C17-methyltransferase: cobJ.
5) Precorrin 4 => Precorrin 5. S-Adenosyl-L-methionine + Precorrin 4 <=> S-Adenosyl-L-homocysteine + Precorrin 5 (R05181, EC 2.1.1.133). Catalysed by precorrin-4/cobalt-precorrin-4 C11-methyltransferase: cobM.
6) Precorrin 5 => Precorrin 6X. Reaction R05219. No gene is listed for this step.
7) Precorrin 6X => Precorrin 6Y. Precorrin 6Y + NADP+ <=> Precorrin 6X + NADPH + H+ (R05150, EC 1.3.1.54). Catalysed by precorrin-6A/cobalt-precorrin-6A reductase: N296_3012.
8) Precorrin 6Y => Precorrin 8X. 2 S-Adenosyl-L-methionine + Precorrin 6Y <=> 2 S-Adenosyl-L-homocysteine + Precorrin 8X + CO2 (R05149, EC 2.1.1.132). Catalysed by precorrin-6B C5,15-methyltransferase / cobalt-precorrin-6B C5,C15-methyltransferase: cbiT.
9) Precorrin 8X <=> Hydrogenobyrinate (R05177, EC 5.4.99.61). Catalysed by precorrin-8X/cobalt-precorrin-8 methylmutase: N296_3008.
10) Hydrogenobyrinate => Hydrogenobyrinate a,c diamide. Hydrogenobyrinate + 2 L-Glutamine + 2 ATP + 2 H2O <=> Hydrogenobyrinate a,c diamide + 2 Orthophosphate + 2 L-Glutamate + 2 ADP (R05224, EC 6.3.5.9). Catalysed by cobyrinic acid a,c-diamide synthase: cobB.
11) Hydrogenobyrinate a,c diamide => Cob(II)yrinate a,c diamide. Hydrogenobyrinate a,c diamide + Cobalt ion + ATP + H2O <=> Cob(II)yrinate a,c diamide + Orthophosphate + ADP + H+ (R05227, EC 6.6.1.2). Catalysed by cobaltochelatase CobN: N296_1985, cobN (N296_3048).

Further reactions:
* Coproporphyrin III => Fe-coproporphyrin III. Fe-coproporphyrin III + 2 H+ <=> Coproporphyrin III + Fe2+ (R11329, EC 4.99.1.9). Catalysed by protoporphyrin/coproporphyrin ferrochelatase: hemH.
* Siroheme => 12,18-Didecarboxysiroheme. Siroheme <=> 12,18-Didecarboxysiroheme + 2 CO2 (R12000, EC 4.1.1.111). Catalysed by siroheme decarboxylase: N296_524, N296_525, N296_526, N296_527.
* Cob(I)yrinate a,c diamide => Adenosyl cobyrinate a,c diamide. Cob(I)yrinate a,c diamide + ATP <=> Adenosyl cobyrinate a,c diamide + Triphosphate (R05220, EC 2.5.1.17). Catalysed by cob(I)alamin adenosyltransferase: N296_4544; cob(I)alamin adenosyltransferase: cobO.
* Uroporphyrinogen I => Coproporphyrinogen I. Uroporphyrinogen I <=> Coproporphyrinogen I + 4 CO2 (R04972, EC 4.1.1.37). Catalysed by uroporphyrinogen decarboxylase: hemE.
* Protoporphyrin => Magnesium protoporphyrin. ATP + Protoporphyrin + Magnesium cation + H2O <=> ADP + Orthophosphate + Magnesium protoporphyrin + 2 H+ (R03877, EC 6.6.1.1). Catalysed by magnesium chelatase subunit I: N296_3046.
* Fe2+ => Fe3+. Oxygen + 4 Fe2+ + 4 H+ <=> 4 Fe3+ + 2 H2O (R00078, EC 1.16.3.1). Catalysed by bacterioferritin: bfr (N296_3654), bfr (N296_4367), N296_5050.
* Heme => Heme O. Heme + H2O + trans,trans-Farnesyl diphosphate <=> Heme O + Diphosphate (R07411, EC 2.5.1.141). Catalysed by heme o synthase: cyoE (N296_119), cyoE (N296_1361).
* Heme O => Heme A. Heme O + H2O + 2 Acceptor <=> Heme A + 2 Reduced acceptor (R07412, EC 1.17.99.9). Catalysed by heme a synthase: N296_118.
* Heme => Biliverdin-IX-delta + Fe2+. Heme + 3 Reduced acceptor + 3 Oxygen <=> Biliverdin-IX-delta + CO + Fe2+ + 3 Acceptor + 3 H2O (R11816, EC 1.14.99.58). Catalysed by heme oxygenase (biliverdin-IX-beta and delta-forming): N296_691; heme oxygenase (biliverdin-IX-beta and delta-forming): N296_4533.
* Heme => Biliverdin-IX-beta + Fe2+. Heme + 3 Reduced acceptor + 3 Oxygen <=> Biliverdin-IX-beta + CO + Fe2+ + 3 Acceptor + 3 H2O (R11817, EC 1.14.99.58). Catalysed by heme oxygenase (biliverdin-IX-beta and delta-forming): N296_691; heme oxygenase (biliverdin-IX-beta and delta-forming): N296_4533.
* Dihydro-heme d1 => Heme d1. Dihydro-heme d1 + Acceptor <=> Heme d1 + Reduced acceptor (R12698). Catalysed by dihydro-heme d1 dehydrogenase: N296_521.
* Cob(I)alamin => Cobamide coenzyme. ATP + Cob(I)alamin <=> Triphosphate + Cobamide coenzyme (R01492, EC 2.5.1.17). Catalysed by cob(I)alamin adenosyltransferase: N296_4544; cob(I)alamin adenosyltransferase: cobO.
* Cobinamide => Adenosyl cobinamide. ATP + Cobinamide <=> Triphosphate + Adenosyl cobinamide (R07268, EC 2.5.1.17). Catalysed by cob(I)alamin adenosyltransferase: N296_4544; cob(I)alamin adenosyltransferase: cobO.

This pathway is Porphyrin metabolism - Pseudomonas aeruginosa PAO1-VE2.
KEGG pathway paei00860
Class: Metabolism > Metabolism of cofactors and vitamins

Modules complete in this genome:
* Heme biosynthesis, plants and bacteria, glutamate => heme (M00121)
* Cobalamin biosynthesis, cobyrinate a,c-diamide => cobalamin (M00122)
* Siroheme biosynthesis, glutamyl-tRNA => siroheme (M00846)
